A KEGG organism pathway
Organism: Allobosea sp. 685 (Prokaryotes > Bacteria > Alphaproteobacteria > Allobosea)
Projected from a reference pathway through KEGG orthologs, so not all of it need apply to this organism.
Only part of this genome's gene assignments is listed here.

Interactions and regulation (reference wiring, genes placed by orthology):
* Cobamide coenzyme activates RMR04_00720 [MUT].
* Cobamide coenzyme binds meaB.
* meaB binds RMR04_00720 [MUT].

Genes:
* metH (RMR04_08745): 5-methyltetrahydrofolate--homocysteine methyltransferase [K00548; EC 2.1.1.13]
* RMR04_00720: methylmalonyl-CoA mutase subunit beta [K01847; EC 5.4.99.2]
* meaB (RMR04_21460): GTPase [K07588; EC 3.6.5.-]

Name of this pathway: Cobalamin transport and metabolism - Allobosea sp. 685
KEGG pathway bose04980
Class: Organismal Systems > Digestive system
